MetaCyc:TCA cycle II (plants and fungi) in an organism or community that the file does not name
Subsystem of Model Exported from COBRA Toolbox (emilpaulitz/PCM), a genome-scale metabolic model of an organism or community that the file does not name. It holds 4 reactions and 11 genes.

1. (S)-malate:NAD+ oxidoreductase, EC 1.1.1.37
   NAD+ + Malate ⇌ NADH + Oxaloacetate + H+, proton  (chloroplast)
   Genes: HHK36_024705 or HHK36_024718

2. acetyl-CoA:oxaloacetate C-acetyltransferase (thioester-hydrolysing), EC 2.3.3.1, 2.3.3.3, 2.3.3.5, 2.3.3.16
   H2O, water + [FA0705] CoA 2:0 [Acetyl coenzyme A] + Oxaloacetate → CoA + H+, proton + Citrate  (chloroplast)

3. citrate hydro-lyase (cis-aconitate-forming), EC 4.2.1.3
   Citrate ⇌ H2O, water + cis-Aconitate  (chloroplast)
   Genes: HHK36_003262 or HHK36_005643 or HHK36_010367 or lcl_JABCRI010000002.1_prot_KAF8410724.1_895 or lcl_JABCRI010000002.1_prot_KAF8410725.1_896 or lcl_JABCRI010000003.1_prot_KAF8409565.1_1021 or lcl_JABCRI010000006.1_prot_KAF8405461.1_1458

4. 2-oxoglutarate:NAD+ 2-oxidoreductase (CoA-succinylating);, EC 1.2.1.105
   NAD+ + CoA + alpha-Ketoglutarate, 2-Oxoglutarate → NADH + CO2, carbon dioxide + H+, proton + Succinyl-CoA  (chloroplast)
   Genes: lcl_JABCRI010000008.1_prot_KAF8401349.1_167 or lcl_JABCRI010000014.1_prot_KAF8394650.1_940
   Note: Evidence and GPR from Uniprot or BRENDA

Genes: HHK36_024705, HHK36_024718, HHK36_003262, HHK36_005643, HHK36_010367, lcl_JABCRI010000002.1_prot_KAF8410724.1_895, lcl_JABCRI010000002.1_prot_KAF8410725.1_896, lcl_JABCRI010000003.1_prot_KAF8409565.1_1021, lcl_JABCRI010000006.1_prot_KAF8405461.1_1458, lcl_JABCRI010000008.1_prot_KAF8401349.1_167, lcl_JABCRI010000014.1_prot_KAF8394650.1_940